One subsystem of 1261066.4 (emmamglass/bacterialvaginosis_interactions), a genome-scale metabolic model of Gardnerella vaginalis JCP8108: 3 reactions and 5 genes.
The model file names no subsystems; reactions are grouped by the subsystem or pathway that their identifiers have in BiGG, VMH, KEGG or MetaCyc, so a group may be only a fragment of its pathway.
The model names genes by KEGG entries, such as mah:MEALZ_2286. These are probably homologs, not this organism's own genes.

reaction | equation | compartment | EC | gene rule | PMID
ammonium-hydroxide:NADP+ oxidoreductase | Nitrite + 3 NADH + 4 H+ → NH4OH + H2O + 3 NAD | cytosol | 1.7.1.4 | mah:MEALZ_2286 | -
ATP:carbamate phosphotransferase | Carbamate + ATP ⇌ ADP + Carbamoylphosphate | cytosol | 2.7.2.2 | gvh:HMPREF9231_0807 or gvh:HMPREF9231_0806 or haxi:HAALTHF_04080n | -
reduced ferredoxin:dinitrogen oxidoreductase (ATP-hydrolysing) | N2 + 16 H2O + 16 ATP + 8 Reducedferredoxin ⇌ H2 + 16 ADP + 16 Phosphate + 2 NH3 + 6 H+ + 8 Oxidizedferredoxin | cytosol | 1.18.6.1 | cyp:PCC8801_1785 | -

Subsystem: Nitrogen metabolism